Sulfur relay system - Haemophilus influenzae 86-028NP (nontypeable)
KEGG pathway hit04122
Organism: Haemophilus influenzae 86-028NP (nontypeable) (Prokaryotes > Bacteria > other Gammaproteobacteria > Haemophilus)
The steps and any description are KEGG's general ones. This genome's genes are matched to them by orthology.
Class: Genetic Information Processing > Folding, sorting and degradation

Interactions and regulation (reference wiring, genes placed by orthology):
- Key: -> activation, -| inhibition, => induced expression, =| repressed expression, --- binding, -+- dissociation, ..> indirect effect, -/- lost interaction, ... state change.
- nifS2 -> sirA/NTHI0348 [tusA]
- sirA/NTHI0348 [tusA] -> NTHI0709 [tusD]
- NTHI0709 [tusD] -> NTHI0710 [tusC]; NTHI1790 [tusE]
- NTHI1790 [tusE] -> trmU (binding/association)
- moaD --- moeB
- moaD -> moaE
- nifS2 -> moeB
- NTHI0711 [tusB] -> NTHI0710 [tusC]
- nifS2 -> thiI

Genes:
- nifS2 (NTHI0498): cysteine desulfurase [K04487; EC 2.8.1.7]
- NTHI0348: predicted redox protein, regulator of disulfide bond formation [K04085; EC 2.8.1.-]
- sirA (NTHI0853): SirA [K04085; EC 2.8.1.-]
- NTHI0711: uncharacterized conserved protein involved in oxidation of intracellular sulfur [K07237]
- NTHI0710: uncharacterized conserved protein involved in oxidation of intracellular sulfur [K07236]
- NTHI0709: uncharacterized conserved protein involved in intracellular sulfur reduction [K07235; EC 2.8.1.-]
- NTHI1790: predicted dissimilatory sulfite reductase, desulfoviridin, gamma subunit [K11179; EC 2.8.1.-]
- trmU (NTHI0262): probable tRNA (5-methylaminomethyl-2-thiouridylate)-methyltransferase [K00566; EC 2.8.1.13]
- moaE (NTHI1974): molybdopterin converting factor subunit 2 [K03635; EC 2.8.1.12]
- moaA (NTHI1978): molybdenum cofactor biosynthesis protein A [K03639; EC 4.1.99.22]
- moaD (NTHI1976): molybdopterin converting factor subunit 1 [K03636]
- moeB (NTHI1681): molybdopterin biosynthesis protein MoeB [K21029; EC 2.7.7.80]
- moaC (NTHI1977): molybdenum cofactor biosynthesis protein C [K03637; EC 4.6.1.17]
- mog (NTHI0454): molybdopterin biosynthesis mog protein [K03831; EC 2.7.7.75]
- thiI (NTHI1694): predicted thiamine biosynthesis ATP pyrophosphatase [K03151; EC 2.8.1.4]
